90245.4 (emmamglass/PATHGENN): Taurine and hypotaurine metabolism
Organism: Oligella urethralis
3 reactions and 4 genes.
The model file names no subsystems; reactions are grouped by the subsystem or pathway that their identifiers have in BiGG, VMH, KEGG or MetaCyc, so a group may be only a fragment of its pathway.
Identifiers like achr:C2U31_11105 are KEGG genes, often of other species, which seem to stand in for this genome's matching genes.

reaction | equation | compartment | EC | gene rule | PMID
rxn34299_c: Acetate Kinase (Ec:2.7.2.1) | ATP + Acetate <-> Acetylphosphate + ADP | cytosol | 2.7.2.1, 2.7.2.15 | achr:C2U31_11105 or our:CEQ07_11570 | -
rxn06025_c: (5-L-Glutamyl)-Peptide:Taurine 5-Glutamyltransferase | Taurine + (5-L-Glutamyl)-peptide <-> 5-Glutamyl-taurine + Peptide | cytosol | 2.3.2.2 | our:CEQ07_11415 | -
rxn01233_c: Taurine:2-oxoglutarate aminotransferase | 2-Oxoglutarate + Taurine <-> Sulfoacetaldehyde + L-Glutamate | cytosol | 2.6.1.55 | our:CEQ07_00370 | -